Purine metabolism in Janthinobacterium sp. (strain Marseille)
Subsystem of Path2Models BMID000000140217, a genome-scale metabolic model of Janthinobacterium sp. (strain Marseille). It holds 91 reactions and 123 genes.
The model assigns no subsystems; reactions are grouped by the KEGG pathway of their KEGG reaction, so a group may be only a fragment of its pathway. Arrows are two-way because the pipeline did not curate directions.

1. ATP:pyruvate 2-O-phosphotransferase (MNXR4545_i), EC 2.7.1.40
   pyruvate + ATP ⇌ H(+) + ADP + phosphoenolpyruvate  (intracellular)
   Genes: mma_0383 or mma_2131 or mma_2041 or MetaCyc_GJ8U_390_MONOMER
   KEGG R00200

2. GTP:pyruvate 2-O-phosphotransferase (MNXR59149_i), EC 2.7.1.40
   H(+) + pyruvate + GTP ⇌ H(+) + GDP(2-) + phosphoenolpyruvate  (intracellular)
   Genes: mma_0383 or mma_2131
   KEGG R00430

3. 2'-Deoxyguanosine 5'-diphosphate:oxidized-thioredoxin 2'-oxidoreductase (MNXR55888_i), EC 1.17.4.1
   thioredoxin + GDP(2-) ⇌ thioredoxin disulfide + H2O + dGDP  (intracellular)
   Genes: mma_2978 or mma_2979
   KEGG R02019

4. ATP:dGMP phosphotransferase (MNXR55214_i), EC 2.7.4.12, 2.7.4.8
   dGDP + ADP ⇌ ATP + dGMP(2-)  (intracellular)
   Genes: mma_1328
   KEGG R02090

5. 2'-Deoxyguanosine 5'-monophosphate phosphohydrolase (MNXR3881_i), EC 3.1.3.2, 3.1.3.31, 3.1.3.5, 3.1.3.6, 3.6.1.11
   H2O + dGMP(2-) ⇌ 2'-deoxyguanosine + phosphate  (intracellular)
   Genes: mma_0612 or mma_2137
   KEGG R01968

6. dGTP triphosphohydrolase (MNXR3905_i), EC 3.1.5.1
   H2O + dGTP(3-) ⇌ H(+) + triphosphate(4-) + 2'-deoxyguanosine  (intracellular)
   Genes: mma_3362 or MetaCyc_GJ8U_3409_MONOMER
   KEGG R01856

7. ATP:deoxyguanosine 5'-phosphotransferase (MNXR1527_i), EC 2.7.1.113, 2.7.1.74
   H(+) + dGMP(2-) + ADP ⇌ ATP + 2'-deoxyguanosine  (intracellular)
   Genes: mma_0612 or mma_2137 or MetaCyc_GJ8U_2922_MONOMER
   KEGG R01967

8. Deoxyguanosine:orthophosphate ribosyltransferase (MNXR4525_i), EC 2.4.2.1, 2.4.2.4
   guanine + 2-deoxy-alpha-D-ribose 1-phosphate(2-) ⇌ 2'-deoxyguanosine + phosphate  (intracellular)
   KEGG R01969

9. 2'-Deoxyguanosine 5'-triphosphate diphosphohydrolase (MNXR3894_i), EC 3.5.4.25, 3.6.1.-, 3.6.1.19, 3.6.1.23, 3.6.1.55, 3.6.1.56
   H2O + dGTP(3-) ⇌ H(+) + diphosphate(3-) + dGMP(2-)  (intracellular)
   Genes: mma_1333
   KEGG R01855

10. 5-phosphoribosylamine:diphosphate phospho-alpha-D-ribosyltransferase (glutamate-amidating) (MNXR55597_i), EC 2.4.2.14
   H2O + L-glutamine zwitterion + 5-phosphoribosyl diphosphate ⇌ diphosphate(3-) + 5-phosphonato-D-ribosylaminium(1-) + L-glutamate  (intracellular)
   Genes: mma_2158 or MetaCyc_GJ8U_2197_MONOMER
   KEGG R01072

11. Xanthosine-5'-phosphate:L-glutamine amido-ligase (AMP-forming) (MNXR32727_i), EC 6.3.4.1, 6.3.5.2
   H2O + 5'-xanthylate(2-) + ATP + L-glutamine zwitterion ⇌ 2 H(+) + diphosphate(3-) + GMP(3-) + AMP + L-glutamate  (intracellular)
   Genes: mma_2032 or MetaCyc_GJ8U_150_MONOMER or MetaCyc_GJ8U_2312_MONOMER or MetaCyc_GJ8U_3479_MONOMER or MetaCyc_GJ8U_2069_MONOMER or MetaCyc_GJ8U_3700_MONOMER
   KEGG R01231

12. 5'-Phosphoribosylformylglycinamide:L-glutamine amido-ligase (ADP-forming) (MNXR55855_i), EC 6.3.5.3
   H2O + ATP + L-glutamine zwitterion + N(2)-formyl-N(1)-(5-phospho-D-ribosyl)glycinamide(2-) ⇌ H(+) + 2-(Formamido)-N1-(5-prime-phosphoribosyl)acetamidine + ADP + L-glutamate + phosphate  (intracellular)
   Genes: mma_1543 or MetaCyc_GJ8U_1580_MONOMER
   KEGG R04463

13. 2-(Formamido)-N1-(5-phosphoribosyl)acetamidine cyclo-ligase (ADP-forming) (MNXR55853_i), EC 6.3.3.1
   H(+) + ATP + 2-(Formamido)-N1-(5-prime-phosphoribosyl)acetamidine ⇌ H(+) + 5-amino-1-(5-phosphonato-D-ribosyl)imidazol-3-ium + ADP + phosphate  (intracellular)
   Genes: mma_2871 or MetaCyc_GJ8U_2916_MONOMER
   KEGG R04208

14. 5-amino-1-(5-phospho-D-ribosyl)imidazole:carbon-dioxide ligase (ADP-forming) (MNXR590_i), EC 6.3.4.18
   2 H(+) + 5-carboxylatoamino-1-(5-O-phosphonato-D-ribosyl)imidazole(3-) + ADP + phosphate ⇌ ATP + 5-amino-1-(5-phosphonato-D-ribosyl)imidazol-3-ium + bicarbonate  (intracellular)
   Genes: mma_2843 or MetaCyc_GJ8U_2888_MONOMER
   KEGG R07404

15. 1-(5-phospho-D-ribosyl)-5-amino-4-imidazolecarboxylate carboxy-lyase (MNXR592_i), EC 4.1.1.21
   2 H(+) + 5-amino-1-(5-phosphonato-D-ribosyl)imidazole-4-carboxylate ⇌ CO(2) + 5-amino-1-(5-phosphonato-D-ribosyl)imidazol-3-ium  (intracellular)
   Genes: MetaCyc_GJ8U_2888_MONOMER or MetaCyc_GJ8U_2889_MONOMER
   KEGG R04209

16. allantoate amidinohydrolase (decarboxylating) (MNXR56553_i), EC 3.5.3.9
   2 H(+) + H2O + allantoate ⇌ CO(2) + NH4(+) + (S)-2-ureidoglycine  (intracellular)
   Genes: mma_0511 or MetaCyc_GJ8U_32_MONOMER
   KEGG R02423

17. Ureidoglycine aminohydrolase (MNXR59879_i), EC 3.5.3.-, 3.5.3.9
   H2O + (S)-2-ureidoglycine ⇌ NH4(+) + (-)-ureidoglycolate  (intracellular)
   KEGG R05554

18. Deoxyadenosine aminohydrolase (MNXR1403_i), EC 3.5.4.17, 3.5.4.4
   H(+) + H2O + 2'-deoxyadenosine ⇌ NH4(+) + 2'-deoxyinosine  (intracellular)
   Genes: mma_1581 or MetaCyc_GJ8U_1265_MONOMER or MetaCyc_GJ8U_1618_MONOMER
   KEGG R02556

19. Deoxyinosine:orthophosphate ribosyltransferase (MNXR4527_i), EC 2.4.2.1, 2.4.2.4
   hypoxanthine + 2-deoxy-alpha-D-ribose 1-phosphate(2-) ⇌ phosphate + 2'-deoxyinosine  (intracellular)
   KEGG R02748

20. Adenosine aminohydrolase (MNXR466_i), EC 3.5.4.4
   H(+) + H2O + adenosine ⇌ NH4(+) + inosine  (intracellular)
   Genes: mma_1581 or MetaCyc_GJ8U_1265_MONOMER or MetaCyc_GJ8U_1618_MONOMER
   KEGG R01560

21. Inosine 5'-monophosphate phosphohydrolase (MNXR3873_i), EC 3.1.3.1, 3.1.3.31, 3.1.3.5
   inosine + phosphate ⇌ IMP(2-) + H2O  (intracellular)
   Genes: mma_0612 or mma_2137 or MetaCyc_GJ8U_628_MONOMER
   KEGG R01126

22. IMP:L-aspartate ligase (GDP-forming) (MNXR54990_i), EC 6.3.4.4
   H(+) + IMP(2-) + L-aspartate(1-) + GTP ⇌ 2 H(+) + GDP(2-) + N(6)-(1,2-dicarboxylatoethyl)-AMP(4-) + phosphate  (intracellular)
   Genes: mma_2117 or mma_2318 or MetaCyc_GJ8U_2156_MONOMER or MetaCyc_GJ8U_2359_MONOMER
   KEGG R01135

23. N6-(1,2-dicarboxyethyl)AMP AMP-lyase (fumarate-forming) (MNXR514_i), EC 4.3.2.2
   AMP + fumarate(2-) ⇌ N(6)-(1,2-dicarboxylatoethyl)-AMP(4-)  (intracellular)
   Genes: mma_0359 or MetaCyc_GJ8U_366_MONOMER
   KEGG R01083

24. ATP:GMP phosphotransferase (MNXR55568_i), EC 2.7.4.8
   H(+) + GMP(3-) + ATP ⇌ GDP(2-) + ADP  (intracellular)
   Genes: mma_1328 or MetaCyc_GJ8U_1353_MONOMER
   KEGG R00332

25. polyribonucleotide:phosphate guanylyltransferase (MNXR59154_i), EC 2.7.7.8
   A 3'-phosphopolynucleotide + phosphate ⇌ GDP(2-) + A 3'-phosphopolynucleotide  (intracellular)
   Genes: mma_1459
   KEGG R00439

26. polyribonucleotide:phosphate adenylyltransferase (MNXR59152_i), EC 2.7.7.8
   A 3'-phosphopolynucleotide + phosphate ⇌ A 3'-phosphopolynucleotide + ADP  (intracellular)
   Genes: mma_1459
   KEGG R00437

27. ATP:polynucleotide adenylyltransferase (MNXR59150_i), EC 2.7.7.19, 2.7.7.48, 2.7.7.6
   ATP + A 3'-phosphopolynucleotide ⇌ diphosphate(3-) + A 3'-phosphopolynucleotide  (intracellular)
   Genes: mma_1327 or mma_3385 or mma_3419 or mma_3420
   KEGG R00435

28. GTP:RNA guanylyltransferase (DNA-directed) (MNXR59156_i), EC 2.7.7.48, 2.7.7.6
   A 3'-phosphopolynucleotide + GTP ⇌ diphosphate(3-) + A 3'-phosphopolynucleotide  (intracellular)
   Genes: mma_1327 or mma_3385 or mma_3419 or mma_3420
   KEGG R00441

29. Deoxyadenosine 5'-triphosphate:DNA deoxynucleotidyltransferase (DNA-directed) (MNXR14582_i), EC 2.7.7.7
   diphosphate(3-) + DNA ⇌ dATP + DNA  (intracellular)
   Genes: mma_0002 or mma_0162 or mma_0323 or mma_0534 or mma_0558 or mma_0669 or mma_1212 or mma_1985 or mma_2330 or mma_2898
   KEGG R00375

30. ATP:dADP phosphotransferase (MNXR55765_i), EC 2.7.4.6
   ATP + dADP ⇌ dATP + ADP  (intracellular)
   Genes: mma_2131 or mma_0383 or MetaCyc_GJ8U_2170_MONOMER
   KEGG R01137

31. dATP:pyruvate 2-O-phosphotransferase (MNXR59224_i), EC 2.7.1.40
   pyruvate + dATP ⇌ H(+) + dADP + phosphoenolpyruvate  (intracellular)
   Genes: mma_0383 or mma_2131
   KEGG R01138

32. 2'-Deoxyadenosine 5'-diphosphate:oxidized-thioredoxin 2'-oxidoreductase (MNXR55886_i), EC 1.17.4.1
   thioredoxin + ADP ⇌ thioredoxin disulfide + H2O + dADP  (intracellular)
   Genes: mma_2978 or mma_2979 or MetaCyc_GJ8U_3023_MONOMER or MetaCyc_GJ8U_3024_MONOMER
   KEGG R02017

33. ATP:dAMP phosphotransferase (MNXR55198_i), EC 2.7.4.11, 2.7.4.3
   dADP + ADP ⇌ ATP + dAMP  (intracellular)
   Genes: mma_2576
   KEGG R01547

34. 2'-Deoxyadenosine 5'-monophosphate phosphohydrolase (MNXR3879_i), EC 3.1.3.5
   H2O + dAMP ⇌ 2'-deoxyadenosine + phosphate  (intracellular)
   Genes: mma_0612 or mma_2137
   KEGG R02088

35. ATP:deoxyadenosine 5'-phosphotransferase (MNXR1405_i), EC 2.7.1.74, 2.7.1.76
   H(+) + dAMP + ADP ⇌ ATP + 2'-deoxyadenosine  (intracellular)
   Genes: mma_0612 or mma_2137
   KEGG R02089

36. Deoxyadenosine:orthophosphate ribosyltransferase (MNXR4523_i), EC 2.4.2.1, 2.4.2.4
   adenine + 2-deoxy-alpha-D-ribose 1-phosphate(2-) ⇌ 2'-deoxyadenosine + phosphate  (intracellular)
   KEGG R02557

37. dGTP:pyruvate 2-O-phosphotransferase (MNXR59293_i), EC 2.7.1.40
   pyruvate + dGTP(3-) ⇌ H(+) + dGDP + phosphoenolpyruvate  (intracellular)
   Genes: mma_0383 or mma_2131
   KEGG R01858

38. ATP:dGDP phosphotransferase (MNXR55762_i), EC 2.7.4.6
   H(+) + ATP + dGDP ⇌ dGTP(3-) + ADP  (intracellular)
   Genes: mma_2131 or mma_0383 or MetaCyc_GJ8U_2170_MONOMER
   KEGG R01857

39. Deoxyguanosine 5'-triphosphate:DNA deoxynucleotidyltransferase (DNA-directed) (MNXR14583_i), EC 2.7.7.7
   diphosphate(3-) + DNA ⇌ dGTP(3-) + DNA  (intracellular)
   Genes: mma_0002 or mma_0162 or mma_0323 or mma_0534 or mma_0558 or mma_0669 or mma_1212 or mma_1985 or mma_2330 or mma_2898
   KEGG R00376

40. Xanthosine-5'-phosphate:ammonia ligase (AMP-forming) (MNXR2788_i), EC 6.3.4.1, 6.3.5.2
   2 H(+) + diphosphate(3-) + GMP(3-) + AMP ⇌ NH4(+) + 5'-xanthylate(2-) + ATP  (intracellular)
   Genes: mma_2032 or MetaCyc_GJ8U_2069_MONOMER
   KEGG R01230

41. inosine-5'-phosphate:NADP+ oxidoreductase (aminating) (MNXR2787_i), EC 1.6.6.8, 1.7.1.7
   2 H(+) + GMP(3-) + NADPH ⇌ IMP(2-) + NH4(+) + NADP(+)  (intracellular)
   Genes: mma_2838 or MetaCyc_GJ8U_2883_MONOMER
   KEGG R01134

42. IMP:NAD+ oxidoreductase (MNXR3100_i), EC 1.1.1.205
   H(+) + NADH(2-) + 5'-xanthylate(2-) ⇌ IMP(2-) + H2O + NAD(+)  (intracellular)
   Genes: mma_2034 or MetaCyc_GJ8U_1689_MONOMER or MetaCyc_GJ8U_2071_MONOMER
   KEGG R01130

43. Inosine 5'-triphosphate pyrophosphohydrolase (MNXR3904_i), EC 3.6.1.-, 3.6.1.19, 3.6.1.8
   H2O + ITP(3-) ⇌ H(+) + diphosphate(3-) + IMP(2-)  (intracellular)
   Genes: mma_1333
   KEGG R00720

44. IMP 1,2-hydrolase (decyclizing) (MNXR3099_i), EC 2.1.2.3, 3.5.4.10
   IMP(2-) + H2O ⇌ 5-formamido-1-(5-phospho-D-ribosyl)imidazole-4-carboxamide(2-)  (intracellular)
   Genes: mma_0308 or MetaCyc_GJ8U_315_MONOMER
   KEGG R01127

45. 10-Formyltetrahydrofolate:5'-phosphoribosyl-5-amino-4-imidazolecarboxamide formyltransferase (MNXR588_i), EC 2.1.2.3
   10-formyltetrahydrofolate(2-) + 5-amino-1-(5-phospho-D-ribosyl)imidazole-4-carboxamide(2-) ⇌ 5-formamido-1-(5-phospho-D-ribosyl)imidazole-4-carboxamide(2-) + (6S)-5,6,7,8-tetrahydrofolate  (intracellular)
   Genes: mma_0308 or mma_1994 or mma_2570 or MetaCyc_GJ8U_315_MONOMER
   KEGG R04560

46. 5-formaminoimidazole-4-carboxamide-1-beta-D-ribofuranosyl 5'-monophosphate synthetase (MNXR589_i), EC 6.3.4.-
   ATP + 5-amino-1-(5-phospho-D-ribosyl)imidazole-4-carboxamide(2-) + formate ⇌ 5-formamido-1-(5-phospho-D-ribosyl)imidazole-4-carboxamide(2-) + ADP + phosphate  (intracellular)
   Genes: mma_0308
   KEGG R06975

47. 10-Formyltetrahydrofolate:5'-phosphoribosylglycinamide formyltransferase (MNXR2551_i), EC 2.1.2.2
   H(+) + N(2)-formyl-N(1)-(5-phospho-D-ribosyl)glycinamide(2-) + (6S)-5,6,7,8-tetrahydrofolate ⇌ 10-formyltetrahydrofolate(2-) + N(1)-(5-phospho-D-ribosyl)glycinamide(1-)  (intracellular)
   Genes: mma_1994 or mma_2570 or mma_0308 or MetaCyc_GJ8U_2614_MONOMER
   KEGG R04325

48. 5-Phospho-D-ribosylamine:glycine ligase (ADP-forming) (MNXR4421_i), EC 6.3.4.13
   H(+) + N(1)-(5-phospho-D-ribosyl)glycinamide(1-) + ADP + phosphate ⇌ glycine + ATP + 5-phosphonato-D-ribosylaminium(1-)  (intracellular)
   Genes: mma_0543 or MetaCyc_GJ8U_553_MONOMER
   KEGG R04144

49. ATP:sulfate adenylyltransferase (MNXR4764_i), EC 2.7.7.4
   H(+) + ATP + sulfate ⇌ diphosphate(3-) + adenosine 5'-phosphosulfate  (intracellular)
   Genes: mma_2455 or mma_2456 or MetaCyc_GJ8U_2496_MONOMER or MetaCyc_GJ8U_2497_MONOMER
   KEGG R00529

50. ATP:adenylylsulfate 3'-phosphotransferase (MNXR513_i), EC 2.7.1.25
   H(+) + 3'-phosphoadenosine-5'-phosphosulfate + ADP ⇌ adenosine 5'-phosphosulfate + ATP  (intracellular)
   Genes: mma_0523 or MetaCyc_GJ8U_533_MONOMER
   KEGG R00509

51. GTP diphosphohydrolase (diphosphate-forming) (MNXR3897_i), EC 3.5.4.25, 3.6.1.19, 3.6.1.55, 3.6.1.8, 3.6.1.9
   H2O + GTP ⇌ H(+) + diphosphate(3-) + GMP(3-)  (intracellular)
   Genes: mma_1333
   KEGG R00426

52. Guanosine 5'-monophosphate phosphohydrolase (MNXR3882_i), EC 3.1.3.1, 3.1.3.2, 3.1.3.25, 3.1.3.31, 3.1.3.5, 3.1.3.6, 3.6.1.11
   guanosine + phosphate ⇌ GMP(3-) + H2O  (intracellular)
   Genes: mma_0612 or mma_2137 or MetaCyc_GJ8U_628_MONOMER
   KEGG R01227

53. GMP:diphosphate 5-phospho-alpha-D-ribosyltransferase (MNXR55611_i), EC 2.4.2.22, 2.4.2.7, 2.4.2.8
   guanine + 5-phosphoribosyl diphosphate ⇌ diphosphate(3-) + GMP(3-)  (intracellular)
   KEGG R01229

54. XTP pyrophosphohydrolase (MNXR3896_i), EC 3.6.1.-, 3.6.1.19
   H(+) + diphosphate(3-) + 5'-xanthylate(2-) ⇌ XTP(3-) + H2O  (intracellular)
   Genes: mma_1333 or MetaCyc_GJ8U_1358_MONOMER
   KEGG R02720

55. 2'-Deoxyinosine-5'-triphosphate pyrophosphohydrolase (MNXR55792_i), EC 3.6.1.-, 3.6.1.19
   dITP + H2O ⇌ H(+) + diphosphate(3-) + dIMP  (intracellular)
   Genes: mma_1333
   KEGG R03531

56. AMP:diphosphate phospho-D-ribosyltransferase (MNXR54984_i), EC 2.4.2.7, 2.4.2.8
   adenine + 5-phosphoribosyl diphosphate ⇌ diphosphate(3-) + AMP  (intracellular)
   KEGG R00190

57. guanosine-3',5'-bis(diphosphate) 3'-diphosphohydrolase (MNXR55843_i), EC 3.1.7.2
   H(+) + guanosine 3',5'-bis(diphosphate) + H2O ⇌ diphosphate(3-) + GDP(2-)  (intracellular)
   Genes: MetaCyc_GJ8U_1351_MONOMER
   KEGG R00336

58. ATP:GDP phosphotransferase (MNXR55757_i), EC 2.7.4.6, 2.7.4.8
   H(+) + GTP + ADP ⇌ ATP + GDP(2-)  (intracellular)
   Genes: mma_2131 or mma_0383
   KEGG R00330

59. GTP phosphohydrolase (MNXR55786_i), EC 3.6.1.15, 3.6.1.3, 3.6.1.5, 3.6.5.-, 3.6.5.1, 3.6.5.2, 3.6.5.3, 3.6.5.4, 3.6.5.5, 3.6.5.6, 3.6.5.n1
   H(+) + H2O + GTP ⇌ H(+) + GDP(2-) + phosphate  (intracellular)
   Genes: MetaCyc_GJ8U_3037_MONOMER or MetaCyc_GJ8U_3460_MONOMER or MetaCyc_GJ8U_3461_MONOMER or MetaCyc_GJ8U_3475_MONOMER
   KEGG R00335

60. hypoxanthine:NAD+ oxidoreductase (MNXR3054_i), EC 1.1.1.204, 1.17.1.4
   H2O + hypoxanthine + NAD(+) ⇌ H(+) + NADH(2-) + 9H-xanthine  (intracellular)
   Genes: mma_0506 or mma_0507 or MetaCyc_GJ8U_516_MONOMER or MetaCyc_GJ8U_517_MONOMER
   KEGG R01768

61. xanthine:NAD+ oxidoreductase (MNXR5348_i), EC 1.1.1.204, 1.17.1.4
   H(+) + NADH(2-) + 7,9-dihydro-1H-purine-2,6,8(3H)-trione ⇌ 9H-xanthine + H2O + NAD(+)  (intracellular)
   Genes: mma_0506 or mma_0507
   KEGG R02103

62. Guanine aminohydrolase (MNXR2844_i), EC 3.5.4.3
   H(+) + H2O + guanine ⇌ NH4(+) + 9H-xanthine  (intracellular)
   Genes: mma_0504 or MetaCyc_GJ8U_514_MONOMER
   KEGG R01676

63. Urea amidohydrolase (MNXR5297_i), EC 3.5.1.5
   2 H(+) + urea + H2O ⇌ CO(2) + 2 NH4(+)  (intracellular)
   Genes: mma_1812 or mma_1813 or mma_1814 or MetaCyc_GJ8U_1849_MONOMER or MetaCyc_GJ8U_1850_MONOMER or MetaCyc_GJ8U_1851_MONOMER
   KEGG R00131

64. ATP:carbamate phosphotransferase (MNXR1064_i), EC 2.7.2.2
   2 H(+) + carbamoyl phosphate(2-) + ADP ⇌ CO(2) + NH4(+) + ATP  (intracellular)
   Genes: mma_1119 or mma_3569 or MetaCyc_GJ8U_1140_MONOMER or MetaCyc_GJ8U_3620_MONOMER
   KEGG R00150

65. Hypoxanthine:oxygen oxidoreductase (MNXR5351_i), EC 1.17.1.4, 1.17.3.2, 1.2.3.11
   H2O + hypoxanthine + dioxygen ⇌ 9H-xanthine + hydrogen peroxide  (intracellular)
   Genes: mma_0506 or mma_0507
   KEGG R01769

66. Xanthine:oxygen oxidoreductase (MNXR5352_i), EC 1.17.3.2
   hydrogen peroxide + 7,9-dihydro-1H-purine-2,6,8(3H)-trione ⇌ 9H-xanthine + H2O + dioxygen  (intracellular)
   Genes: mma_0506 or mma_0507
   KEGG R02107

67. Xanthosine:orthophosphate ribosyltransferase (MNXR4528_i), EC 2.4.2.-, 2.4.2.1
   9H-xanthine + alpha-D-ribose 1-phosphate(2-) ⇌ xanthosine + phosphate  (intracellular)
   KEGG R02297

68. Xanthosine 5'-phosphate phosphohydrolase (MNXR3872_i), EC 3.1.3.5
   H2O + 5'-xanthylate(2-) ⇌ xanthosine + phosphate  (intracellular)
   Genes: mma_0612 or mma_2137 or MetaCyc_GJ8U_628_MONOMER
   KEGG R02719

69. (S)-Ureidoglycolate:NADP+ oxidoreductase (MNXR6856_i), EC 1.1.1.154
   H(+) + oxalurate + NADPH ⇌ (-)-ureidoglycolate + NADP(+)  (intracellular)
   KEGG R02936

70. inosine:phosphate alpha-D-ribosyltransferase (MNXR4526_i), EC 2.4.2.1, 2.4.2.15, 2.4.2.44
   hypoxanthine + alpha-D-ribose 1-phosphate(2-) ⇌ inosine + phosphate  (intracellular)
   KEGG R01863

71. ATP:D-ribose-5-phosphate diphosphotransferase (MNXR55861_i), EC 2.7.6.1
   H(+) + AMP + 5-phosphoribosyl diphosphate ⇌ ATP + D-ribose 5-phosphate  (intracellular)
   Genes: mma_3128 or MetaCyc_GJ8U_3174_MONOMER
   KEGG R01049

72. D-Ribose 1,5-phosphomutase (MNXR55844_i), EC 5.4.2.2, 5.4.2.7
   alpha-D-ribose 1-phosphate(2-) ⇌ D-ribose 5-phosphate  (intracellular)
   Genes: mma_2943
   KEGG R01057

73. ADP-ribose ribophosphohydrolase (MNXR54983_i), EC 3.6.1.-, 3.6.1.13, 3.6.1.21, 3.6.1.53
   H2O + ADP-D-ribose ⇌ 2 H(+) + AMP + D-ribose 5-phosphate  (intracellular)
   Genes: mma_1477 or MetaCyc_GJ8U_1925_MONOMER or MetaCyc_GJ8U_1509_MONOMER
   KEGG R01054

74. 1-(5'-Phosphoribosyl)-5-amino-4-(N-succinocarboxamide)-imidazole AMP-lyase (MNXR515_i), EC 4.3.2.2
   (2S)-2-[5-amino-1-(5-O-phosphonato-beta-D-ribosyl)imidazole-4-carboxamido]succinate ⇌ 5-amino-1-(5-phospho-D-ribosyl)imidazole-4-carboxamide(2-) + fumarate(2-)  (intracellular)
   Genes: mma_0359 or MetaCyc_GJ8U_366_MONOMER
   KEGG R04559

75. 1-(5-Phosphoribosyl)-5-amino-4-carboxyimidazole:L-aspartate ligase (ADP-forming) (MNXR4425_i), EC 6.3.2.6
   H(+) + (2S)-2-[5-amino-1-(5-O-phosphonato-beta-D-ribosyl)imidazole-4-carboxamido]succinate + ADP + phosphate ⇌ ATP + L-aspartate(1-) + 5-amino-1-(5-phosphonato-D-ribosyl)imidazole-4-carboxylate  (intracellular)
   Genes: mma_2845 or MetaCyc_GJ8U_2890_MONOMER
   KEGG R04591

76. 5-carboxyamino-1-(5-phospho-D-ribosyl)imidazole carboxymutase (MNXR591_i), EC 5.4.99.18
   5-amino-1-(5-phosphonato-D-ribosyl)imidazole-4-carboxylate ⇌ 5-carboxylatoamino-1-(5-O-phosphonato-D-ribosyl)imidazole(3-)  (intracellular)
   Genes: mma_2844 or MetaCyc_GJ8U_2889_MONOMER
   KEGG R07405

77. ATP:ADP phosphatransferase (MNXR883_i), EC 2.4.2.12, 2.7.4.6, 3.6.4.10
   ATP + ADP ⇌ ATP + ADP  (intracellular)
   Genes: mma_2131 or mma_0383
   KEGG R00124

78. ATP:AMP phosphotransferase (MNXR479_i), EC 2.7.4.3
   AMP + ATP ⇌ 2 ADP  (intracellular)
   Genes: mma_2576 or MetaCyc_GJ8U_2620_MONOMER
   KEGG R00127

79. ATP:adenosine 5'-phosphotransferase (MNXR486_i), EC 2.7.1.20, 2.7.1.74
   H(+) + AMP + ADP ⇌ adenosine + ATP  (intracellular)
   Genes: mma_2975 or mma_0612 or mma_2137
   KEGG R00185

80. Adenosine 5'-monophosphate phosphohydrolase (MNXR3880_i), EC 3.1.3.1, 3.1.3.2, 3.1.3.31, 3.1.3.5, 3.1.3.6, 3.6.1.11, 3.6.1.5, 3.6.1.9
   adenosine + phosphate ⇌ AMP + H2O  (intracellular)
   Genes: mma_0612 or mma_2137 or mma_2975 or MetaCyc_GJ8U_628_MONOMER
   KEGG R00183

81. Adenosine:phosphate alpha-D-ribosyltransferase (MNXR4522_i), EC 2.4.2.1, 2.4.2.28
   adenosine + phosphate ⇌ adenine + alpha-D-ribose 1-phosphate(2-)  (intracellular)
   KEGG R01561

82. guanosine:phosphate alpha-D-ribosyltransferase (MNXR4524_i), EC 2.4.2.1, 2.4.2.15
   guanine + alpha-D-ribose 1-phosphate(2-) ⇌ guanosine + phosphate  (intracellular)
   KEGG R02147

83. ATP:IDP phosphotransferase (MNXR55766_i), EC 2.7.4.6
   H(+) + ATP + IDP ⇌ ITP(3-) + ADP  (intracellular)
   Genes: mma_2131
   KEGG R00722

84. 5-hydroxyisourate amidohydrolase (MNXR8375_i), EC 3.5.2.17
   H(+) + 5-hydroxy-2-oxo-4-ureido-2,5-dihydro-1H-imidazole-5-carboxylate ⇌ 5-hydroxyisouric acid + H2O  (intracellular)
   Genes: mma_0518
   KEGG R06601

85. guanosine 3'-diphosphate 5'-triphosphate 5'-phosphohydrolase (MNXR55609_i), EC 3.6.1.11, 3.6.1.40
   2 H(+) + guanosine 3',5'-bis(diphosphate) + phosphate ⇌ H(+) + guanosine 3'-diphosphate 5'-triphosphate + H2O  (intracellular)
   Genes: mma_2303 or MetaCyc_GJ8U_2344_MONOMER
   KEGG R03409

86. ATP:GTP 3'-diphosphotransferase (MNXR55610_i), EC 2.7.6.5
   H(+) + AMP + guanosine 3'-diphosphate 5'-triphosphate ⇌ ATP + GTP  (intracellular)
   Genes: mma_1326 or mma_1486 or MetaCyc_GJ8U_1518_MONOMER
   KEGG R00429

87. P1,P4-bis(5'-adenosyl)-tetraphosphate nucleotidebisphosphohydrolase (MNXR734_i), EC 3.6.1.41
   2 H(+) + 2 ADP ⇌ P(1),P(4)-bis(5'-adenosyl) tetraphosphate(4-) + H2O  (intracellular)
   Genes: mma_2944 or MetaCyc_GJ8U_2989_MONOMER
   KEGG R00125

88. ATP:dIDP phosphotransferase (MNXR55758_i), EC 2.7.4.6
   dIDP + ATP ⇌ dITP + ADP  (intracellular)
   Genes: mma_2131
   KEGG R03530

89. ATP phosphohydrolase (MNXR892_i), EC 3.6.3.6
   H2O + ATP ⇌ H(+) + ADP + phosphate  (intracellular)
   Genes: MetaCyc_GJ8U_284_MONOMER or MetaCyc_GJ8U_1550_MONOMER or MetaCyc_GJ8U_326_MONOMER
   KEGG R00086

90. Carbamoyl-phosphate:oxamate carbamoyltransferase (MNXR4001_i), EC 2.1.3.5
   oxalurate + phosphate ⇌ carbamoyl phosphate(2-) + oxamate  (intracellular)
   KEGG R02937

91. Allantoin amidohydrolase (MNXR55024_i), EC 3.5.2.5
   H2O + Allantoin ⇌ H(+) + allantoate  (intracellular)
   Genes: MetaCyc_GJ8U_2991_MONOMER
   KEGG R02424, R02425

Genes: mma_0383, mma_2131, mma_2041, MetaCyc_GJ8U_390_MONOMER, mma_3128, MetaCyc_GJ8U_3174_MONOMER, mma_2943, mma_2978, mma_2979, mma_0511, MetaCyc_GJ8U_32_MONOMER, mma_2158, MetaCyc_GJ8U_2197_MONOMER, mma_0543, MetaCyc_GJ8U_553_MONOMER, mma_1994, mma_2570, mma_0308, MetaCyc_GJ8U_2614_MONOMER, mma_2871, MetaCyc_GJ8U_2916_MONOMER, MetaCyc_GJ8U_315_MONOMER, mma_0359, MetaCyc_GJ8U_366_MONOMER, mma_2845, MetaCyc_GJ8U_2890_MONOMER, mma_1459, mma_1327, mma_3385, mma_3419, mma_3420, mma_0002, mma_0162, mma_0323, mma_0534, mma_0558, mma_0669, mma_1212, mma_1985, mma_2330, mma_2898, MetaCyc_GJ8U_2170_MONOMER, MetaCyc_GJ8U_3023_MONOMER, MetaCyc_GJ8U_3024_MONOMER, mma_2576, MetaCyc_GJ8U_2620_MONOMER, mma_2117, mma_2318, MetaCyc_GJ8U_2156_MONOMER, MetaCyc_GJ8U_2359_MONOMER, mma_0612, mma_2137, mma_2975, MetaCyc_GJ8U_628_MONOMER, mma_1581, MetaCyc_GJ8U_1265_MONOMER, MetaCyc_GJ8U_1618_MONOMER, mma_2838, MetaCyc_GJ8U_2883_MONOMER, mma_2034, MetaCyc_GJ8U_1689_MONOMER, MetaCyc_GJ8U_2071_MONOMER, mma_2032, MetaCyc_GJ8U_2069_MONOMER, MetaCyc_GJ8U_150_MONOMER, MetaCyc_GJ8U_2312_MONOMER, MetaCyc_GJ8U_3479_MONOMER, MetaCyc_GJ8U_3700_MONOMER, mma_1328, MetaCyc_GJ8U_1353_MONOMER, mma_0504, MetaCyc_GJ8U_514_MONOMER, mma_1812, mma_1813, mma_1814, MetaCyc_GJ8U_1849_MONOMER, MetaCyc_GJ8U_1850_MONOMER, MetaCyc_GJ8U_1851_MONOMER, mma_0518, mma_2303, MetaCyc_GJ8U_2344_MONOMER, mma_1326, mma_1486, MetaCyc_GJ8U_1518_MONOMER, mma_2944, MetaCyc_GJ8U_2989_MONOMER, mma_2455, mma_2456, MetaCyc_GJ8U_2496_MONOMER, MetaCyc_GJ8U_2497_MONOMER, mma_0523, MetaCyc_GJ8U_533_MONOMER, mma_0506, mma_0507, MetaCyc_GJ8U_516_MONOMER, MetaCyc_GJ8U_517_MONOMER, mma_1543, MetaCyc_GJ8U_1580_MONOMER, mma_1333, MetaCyc_GJ8U_1358_MONOMER, mma_3362, MetaCyc_GJ8U_3409_MONOMER, mma_1477, MetaCyc_GJ8U_1925_MONOMER, MetaCyc_GJ8U_1509_MONOMER, mma_1119, mma_3569, MetaCyc_GJ8U_1140_MONOMER, MetaCyc_GJ8U_3620_MONOMER, mma_2843, MetaCyc_GJ8U_2888_MONOMER, mma_2844, MetaCyc_GJ8U_2889_MONOMER, MetaCyc_GJ8U_2922_MONOMER, MetaCyc_GJ8U_3037_MONOMER, MetaCyc_GJ8U_3460_MONOMER, MetaCyc_GJ8U_3461_MONOMER, MetaCyc_GJ8U_3475_MONOMER, MetaCyc_GJ8U_284_MONOMER, MetaCyc_GJ8U_1550_MONOMER, MetaCyc_GJ8U_326_MONOMER, MetaCyc_GJ8U_1351_MONOMER, MetaCyc_GJ8U_2991_MONOMER